One subsystem of Shewanella_sp_NWS_MAG_00001_testmultiplegenomes (TheMEMOLab/SalmonMicrobialGenomeAtlas_SMGA), a genome-scale metabolic model of an organism or community that the file does not name: 22 reactions and 17 genes.

reaction | equation | compartment | EC | gene rule | PMID
oxidoreductase | 2-Octaprenyl-3-methyl-6-methoxy-1,4-benzoquinone + Nicotinamide adenine dinucleotide phosphate - reduced + O2 -> Water + Nicotinamide adenine dinucleotide phosphate + 2-Octaprenyl-3-methyl-5-hydroxy-6-methoxy-1,4-benzoquinone | cytosol | - | Shewanella_sp._NWS_MAG_00001__testmultiplegenomes.RAST.CDS.1352 | -
3-demethylubiquinone-9 3-o-methyltransferase | S-Adenosyl-L-methionine + 2-Octaprenyl-3-methyl-5-hydroxy-6-methoxy-1,4-benzoquinone <-> S-Adenosyl-L-homocysteine + Ubiquinone-8 | cytosol | - | Shewanella_sp._NWS_MAG_00001__testmultiplegenomes.RAST.CDS.2978 or Shewanella_sp._NWS_MAG_00001__testmultiplegenomes.RAST.CDS.2978 | -
Chorismate pyruvate lyase | chorismate -> 4-hydroxybenzoate + Pyruvate | cytosol | 4.1.3.40 | Shewanella_sp._NWS_MAG_00001__testmultiplegenomes.RAST.CDS.2094 | -
Hydroxybenzoate octaprenyltransferase | 4-hydroxybenzoate + all-trans-Octaprenyl diphosphate -> 3-Octaprenyl-4-hydroxybenzoate + Diphosphate | cytosol | 2.5.1.39 | Shewanella_sp._NWS_MAG_00001__testmultiplegenomes.RAST.CDS.438 | -
Octaprenyl-hydroxybenzoate decarboxylase | 3-Octaprenyl-4-hydroxybenzoate + proton -> 2-Octaprenylphenol + Carbon dioxide | cytosol | 4.1.1.98 | Shewanella_sp._NWS_MAG_00001__testmultiplegenomes.RAST.CDS.2158 | -
R04987 | 2-Octaprenylphenol + proton + Nicotinamide adenine dinucleotide phosphate - reduced + O2 -> 2-Octaprenyl-6-hydroxyphenol + Water + Nicotinamide adenine dinucleotide phosphate | cytosol | - | Shewanella_sp._NWS_MAG_00001__testmultiplegenomes.RAST.CDS.2149 | -
2-octaprenyl-6-hydroxyphenol methylase | 2-Octaprenyl-6-hydroxyphenol + S-Adenosyl-L-methionine -> 2-Octaprenyl-6-methoxyphenol + S-Adenosyl-L-homocysteine + proton | cytosol | 2.1.1.222 | Shewanella_sp._NWS_MAG_00001__testmultiplegenomes.RAST.CDS.2978 or Shewanella_sp._NWS_MAG_00001__testmultiplegenomes.RAST.CDS.2978 | -
2-octaprenyl-6-methoxyphenol hydroxylase (anaerobic) | 2-Octaprenyl-6-methoxyphenol + 2 ATP + 3 Water + Nicotinamide adenine dinucleotide -> 2-Octaprenyl-6-methoxy-1,4-benzoquinol + 2 ADP + 3 proton + Nicotinamide adenine dinucleotide - reduced + 2 hydrogenphosphate | cytosol | - | - | -
2-Octaprenyl-6-methoxy-benzoquinol methylase | 2-Octaprenyl-6-methoxy-1,4-benzoquinol + S-Adenosyl-L-methionine -> 2-Octaprenyl-3-methyl-6-methoxy- 1,4-benzoquinol + S-Adenosyl-L-homocysteine + proton | cytosol | 2.1.1.201 | Shewanella_sp._NWS_MAG_00001__testmultiplegenomes.RAST.CDS.3198 | -
2-Octaprenyl-3-methyl-6-methoxy-1,4-benzoquinol hydroxylase (anaerobic) | 2-Octaprenyl-3-methyl-6-methoxy- 1,4-benzoquinol + 2 ATP + 3 Water + Nicotinamide adenine dinucleotide -> 2-Octaprenyl-3-methyl-5-hydroxy-6-methoxy-1,4-benzoquinol + 2 ADP + 3 proton + Nicotinamide adenine dinucleotide - reduced + 2 hydrogenphosphate | cytosol | - | - | -
3-Dimethylubiquinonol 3-methyltransferase | 2-Octaprenyl-3-methyl-5-hydroxy-6-methoxy-1,4-benzoquinol + S-Adenosyl-L-methionine -> S-Adenosyl-L-homocysteine + proton + Ubiquinol-8 | cytosol | 2.1.1.64 | Shewanella_sp._NWS_MAG_00001__testmultiplegenomes.RAST.CDS.2978 | -
rxn03396 | 2-Octaprenyl-6-methoxyphenol + Nicotinamide adenine dinucleotide phosphate - reduced + O2 -> 2-Octaprenyl-6-methoxy-1,4-benzoquinone + Water + proton + Nicotinamide adenine dinucleotide phosphate | cytosol | - | Shewanella_sp._NWS_MAG_00001__testmultiplegenomes.RAST.CDS.2148 | -
2-Octaprenylphenol hydroxylase (anaerobic) | 2-Octaprenylphenol + 2 ATP + 3 Water + Nicotinamide adenine dinucleotide -> 2-Octaprenyl-6-hydroxyphenol + 2 ADP + 3 proton + Nicotinamide adenine dinucleotide - reduced + 2 hydrogenphosphate | cytosol | - | - | -
isochorismate synthase | chorismate <-> Isochorismate | cytosol | 5.4.4.2 | Shewanella_sp._NWS_MAG_00001__testmultiplegenomes.RAST.CDS.861 | -
2-succinyl-5-enolpyruvyl-6-hydroxy-3-cyclohexene-1-carboxylic-acid synthase | 2-Oxoglutarate + proton + Isochorismate -> 2-Succinyl-5-enolpyruvyl-6-hydroxy-3-cyclohexene-1-carboxylate + Carbon dioxide | cytosol | - | Shewanella_sp._NWS_MAG_00001__testmultiplegenomes.RAST.CDS.585 | -
2-succinyl-6-hydroxy-2,4-cyclohexadiene-1-carboxylate synthase | 2-Succinyl-5-enolpyruvyl-6-hydroxy-3-cyclohexene-1-carboxylate -> 2-Succinyl-6-hydroxy-2,4-cyclohexadiene-1-carboxylate + Pyruvate | cytosol | 4.2.99.20 | Shewanella_sp._NWS_MAG_00001__testmultiplegenomes.RAST.CDS.299 or Shewanella_sp._NWS_MAG_00001__testmultiplegenomes.RAST.CDS.586 | -
O-succinylbenzoate-CoA synthase | 2-Succinyl-6-hydroxy-2,4-cyclohexadiene-1-carboxylate -> Water + o-Succinylbenzoate | cytosol | 4.2.1.113 | Shewanella_sp._NWS_MAG_00001__testmultiplegenomes.RAST.CDS.298 | -
o-succinylbenzoate-CoA ligase | ATP + Coenzyme A + o-Succinylbenzoate -> AMP + Diphosphate + O-Succinylbenzoyl-CoA | cytosol | 6.2.1.26 | Shewanella_sp._NWS_MAG_00001__testmultiplegenomes.RAST.CDS.297 | -
1,4-dihydroxy-2-naphthoyl-CoA synthase | proton + O-Succinylbenzoyl-CoA -> 1,4-Dihydroxy-2-naphthoyl-CoA + Water | cytosol | - | Shewanella_sp._NWS_MAG_00001__testmultiplegenomes.RAST.CDS.1147 or Shewanella_sp._NWS_MAG_00001__testmultiplegenomes.RAST.CDS.3226 | -
naphthoate synthase | O-Succinylbenzoyl-CoA -> Coenzyme A + 1,4-Dihydroxy-2-naphthoate | cytosol | 4.1.3.36 | Shewanella_sp._NWS_MAG_00001__testmultiplegenomes.RAST.CDS.1147 or Shewanella_sp._NWS_MAG_00001__testmultiplegenomes.RAST.CDS.3226 | -
1,4-dihydroxy-2-naphthoate octaprenyltransferase | 1,4-Dihydroxy-2-naphthoate + proton + all-trans-Octaprenyl diphosphate -> 2-Demethylmenaquinol 8 + Carbon dioxide + Diphosphate | cytosol | 2.5.1.74 | Shewanella_sp._NWS_MAG_00001__testmultiplegenomes.RAST.CDS.2427 | -
S-adenosylmethione:2-demthylmenaquinole methyltransferase (menaquinone 8) | 2-Demethylmenaquinol 8 + S-Adenosyl-L-methionine -> S-Adenosyl-L-homocysteine + proton + Menaquinol 8 | cytosol | 2.1.1.163 | Shewanella_sp._NWS_MAG_00001__testmultiplegenomes.RAST.CDS.3198 | -

Subsystem: Ubiquinone and other terpenoid-quinone biosynthesis